MetaCyc:selenate reduction in an organism or community that the file does not name
Subsystem of Model Exported from COBRA Toolbox (emilpaulitz/PCM), a genome-scale metabolic model of an organism or community that the file does not name. It holds 4 reactions and 4 genes.

- Adenosine 5-triphosphate + H+, proton + Selenate + 0.413873 prot_Q43870 -> Diphosphate, Pyrophosphate + Adenylyl selenate in the chloroplast. ATP:selenate adenylyltransferase (EC 2.7.7.4), encoded by At1g19920. KEGG R04929; MetaNetX MNXR188836. Imported from aragem model, gpr from Uniprot
- Adenosine 5-triphosphate + H+, proton + Selenate + 0.39706 prot_Q9LIK9 -> Diphosphate, Pyrophosphate + Adenylyl selenate in the chloroplast. ATP:selenate adenylyltransferase (EC 2.7.7.4), encoded by At3g22890. KEGG R04929; MetaNetX MNXR188836. Imported from aragem model, gpr from Uniprot
- Adenosine 5-triphosphate + H+, proton + Selenate + 0.401466 prot_O23324 -> Diphosphate, Pyrophosphate + Adenylyl selenate in the chloroplast. ATP:selenate adenylyltransferase (EC 2.7.7.4), encoded by At4g14680. KEGG R04929; MetaNetX MNXR188836. Imported from aragem model, gpr from Uniprot
- Adenosine 5-triphosphate + H+, proton + Selenate + 0.402207 prot_Q9S7D8 -> Diphosphate, Pyrophosphate + Adenylyl selenate in the chloroplast. ATP:selenate adenylyltransferase (EC 2.7.7.4), encoded by At5g43780. KEGG R04929; MetaNetX MNXR188836. Imported from aragem model, gpr from Uniprot